Model Exported from COBRA Toolbox (emilpaulitz/PCM): glycerolipid metabolism
Organism: an organism or community that the file does not name
5 reactions and 2 genes.

reaction | equation | compartment | EC | gene rule | PMID
R00847: ATP:glycerol 3-phosphotransferase | Adenosine 5-triphosphate + Glycerol -> Adenosine 5-diphosphate + H+, proton + sn-Glycerol 3-phosphate | chloroplast | - | - | -
R00847_REV: ATP:glycerol 3-phosphotransferase (reversible) | Adenosine 5-diphosphate + H+, proton + sn-Glycerol 3-phosphate -> Adenosine 5-triphosphate + Glycerol | chloroplast | - | - | -
R00851_REV: acyl-CoA:sn-glycerol-3-phosphate 1-O-acyltransferase (reversible) | 2 H+, proton + 1-Acyl-sn-glycerol 3-phosphate + CoA -> Acyl-CoA + sn-Glycerol 3-phosphate | chloroplast | - | ATN13_1G38880 | -
R00851: acyl-CoA:sn-glycerol-3-phosphate 1-O-acyltransferase | Acyl-CoA + sn-Glycerol 3-phosphate -> 2 H+, proton + 1-Acyl-sn-glycerol 3-phosphate + CoA | chloroplast | - | ATN13_1G38880 | -
SQD1: UDP-sulfoquinovose synthase | UDP-Glucose + H+, proton + Sulfite -> H2O, water + UDP-6-sulfoquinovose | chloroplast | 3.13.1.1 | ATN13_4G40210 | -

Genes: ATN13_1G38880, ATN13_4G40210